One subsystem of EMBL GEMs Bacteroides ovatus ATCC 8483, a genome-scale metabolic model of Bacteroides ovatus ATCC 8483: 9 reactions and 13 genes.
The model file names no subsystems; reactions are grouped by the subsystem or pathway that their identifiers have in BiGG, VMH, KEGG or MetaCyc, so a group may be only a fragment of its pathway.

1. Calcium transport via ABC system, EC 3.6.3.8
   ATP [cytosol] + H2O [cytosol] + Calcium [extracellular space] -> ADP [cytosol] + Calcium [cytosol] + H+ [cytosol] + Phosphate [cytosol]
   Genes: Bovatus_RS13040

2. Cytochrome oxidase bd (ubiquinol-8: 2 protons)
   2 H+ [cytosol] + 0.5 O2 [cytosol] + Ubiquinol-8 [cytosol] -> H2O [cytosol] + Ubiquinone-8 [cytosol] + 2 H+ [extracellular space]
   Genes: Bovatus_RS02220 and cydB

3. Cytochrome oxidase bd (menaquinol-8: 2 protons) (periplasm)
   2 H+ [cytosol] + Menaquinol 8 [cytosol] + 0.5 O2 [cytosol] -> H2O [cytosol] + Menaquinone 8 [cytosol] + 2 H+ [periplasm]
   Genes: Bovatus_RS02220 and cydB

4. Cytochrome oxidase bd (ubiquinol-8: 2 protons) (periplasm)
   2 H+ [cytosol] + 0.5 O2 [cytosol] + Ubiquinol-8 [cytosol] -> H2O [cytosol] + Ubiquinone-8 [cytosol] + 2 H+ [periplasm]
   Genes: Bovatus_RS02220 and cydB

5. Glucose dehydrogenase (ubiquinone-8 as acceptor) (periplasm)
   Ubiquinone-8 [cytosol] + D-Glucose [periplasm] + H2O [periplasm] -> Ubiquinol-8 [cytosol] + D-Gluconate [periplasm] + H+ [periplasm]

6. NADH dehydrogenase (ubiquinone-8 )
   H+ + NADH + Ubiquinone-8 -> NAD+ + Ubiquinol-8  (cytosol)
   Genes: Bovatus_RS07925 or Bovatus_RS21100

7. NAD transhydrogenase, EC 1.6.1.3
   NAD+ + NADPH -> NADH + NADP+  (cytosol)
   Genes: Bovatus_RS14280

8. Pyruvate oxidase
   H2O + Pyruvate + Ubiquinone-8 -> Acetate + CO2 + Ubiquinol-8  (cytosol)
   Genes: Bovatus_RS09175

9. Thioredoxin reductase (NADPH), EC 1.8.1.9
   H+ + NADPH + Oxidized thioredoxin -> NADP+ + Reduced thioredoxin  (cytosol)
   Genes: ahpF or Bovatus_RS14505 or Bovatus_RS00545 or trxA or trxA or trxB or (trxA and trxB) or (trxB and Bovatus_RS22375)

Subsystem: Oxidative Phosphorylation